Cardiolipin Biosynthesis CL(22:5(4Z,7Z,10Z,13Z,16Z)/18:4(6Z,9Z,12Z,15Z)/22:5(7Z,10Z,13Z,16Z,19Z)/22:5(4Z,7Z,10Z,13Z,16Z)) (SMP0244809)

Organism: Homo sapiens
Category: Metabolite Pathway / Metabolic

Description
Cardiolipin (CL) is an important component of the inner mitochondrial membrane where it constitutes about 20% of the total lipid composition. It is essential for the optimal function of numerous enzymes that are involved in mitochondrial energy metabolism (Wikipedia). Cardiolipin biosynthesis occurs mainly in the mitochondria, but there also exists an alternative synthesis route for CDP-diacylglycerol that takes place in the endoplasmic reticulum. This second route may supplement this pathway. All membrane-localized enzymes are coloured dark green in the image. First, dihydroxyacetone phosphate (or glycerone phosphate) from glycolysis is used by the cytosolic enzyme glycerol-3-phosphate dehydrogenase [NAD(+)] to synthesize sn-glycerol 3-phosphate. Second, the mitochondrial outer membrane enzyme glycerol-3-phosphate acyltransferase esterifies an acyl-group to the sn-1 position of sn-glycerol 3-phosphate to form 1-acyl-sn-glycerol 3-phosphate (lysophosphatidic acid or LPA). Third, the enzyme 1-acyl-sn-glycerol-3-phosphate acyltransferase converts LPA into phosphatidic acid (PA or 1,2-diacyl-sn-glycerol 3-phosphate) by esterifying an acyl-group to the sn-2 position of the glycerol backbone. PA is then transferred to the inner mitochondrial membrane to continue cardiolipin synthesis. Fourth, magnesium-dependent phosphatidate cytidylyltransferase catalyzes the conversion of PA into CDP-diacylglycerol. Fifth, CDP-diacylglycerol--glycerol-3-phosphate 3-phosphatidyltransferase synthesizes phosphatidylglycerophosphate (PGP). Sixth, phosphatidylglycerophosphatase and protein-tyrosine phosphatase dephosphorylates PGP to form phosphatidylglycerol (PG). Last, cardiolipin synthase catalyzes the synthesis of cardiolipin by transferring a phosphatidyl group from a second CDP-diacylglycerol to PG. It requires a divalent metal cation cofactor.

Reactions among these elements
1. Dihydroxyacetone phosphate + NADH => Glycerol 3-phosphate + NAD; catalyst: Glycerol-3-phosphate dehydrogenase [NAD(+)], cytoplasmic (GPD1)
2. Osbondoyl-CoA + Glycerol 3-phosphate => Coenzyme A + LysoPA(22:5(4Z,7Z,10Z,13Z,16Z)/0:0); catalyst: Glycerol-3-phosphate acyltransferase (GPAM)

Proteins
Glycerol-3-phosphate dehydrogenase [NAD(+)], cytoplasmic (GPD1, P21695); 1-Acyl-sn-glycerol-3-phosphate acyltransferase epsilon (AGPAT5, Q9NUQ2); Phosphatidate cytidylyltransferase 2 (CDS2, O95674); CDP-diacylglycerol--glycerol-3-phosphate 3-phosphatidyltransferase, mitochondrial (PGS1, Q32NB8); Phosphatidylglycerophosphatase and protein-tyrosine phosphatase 1 (PTPMT1, Q8WUK0); Cardiolipin synthase (CRLS1, Q9UJA2); Glycerol-3-phosphate acyltransferase

Genes in the diagram
GPAM

Metabolites
CDP-DG(22:5(7Z,10Z,13Z,16Z,19Z)/22:5(4Z,7Z,10Z,13Z,16Z)); Coenzyme A; Cytidine monophosphate; Cytidine triphosphate; Dihydroxyacetone phosphate; Glycerol 3-phosphate; Hydrogen Ion; LysoPA(22:5(4Z,7Z,10Z,13Z,16Z)/0:0); NAD; NADH; Osbondoyl-CoA; PA(22:5(4Z,7Z,10Z,13Z,16Z)/18:4(6Z,9Z,12Z,15Z)); PG(16:0/16:0); Phosphate; Pyrophosphate; Stearidonoyl-CoA; Water

References
PMID 16678169, PMID 21173190, PMID 22409430, PMID 16460752, PMID 24549054, PMID 7772607, PMID 14702039, PMID 17974005